Alanine, aspartate and glutamate metabolism in Metapseudomonas resinovorans NBRC 106553
Subsystem of KBase model GCF_000412695.1, a genome-scale metabolic model of Metapseudomonas resinovorans NBRC 106553. It holds 16 reactions and 32 genes.
The model file names no subsystems; reactions are grouped by the subsystem or pathway that their identifiers have in BiGG, VMH, KEGG or MetaCyc, so a group may be only a fragment of its pathway.

- H2O + O2 + L-Aspartate → NH3 + H2O2 + Oxaloacetate in the cytosol. L-Aspartic acid:oxygen oxidoreductase (deaminating) (EC 1.4.3.16, 1.4.3.2), encoded by PCA10_RS21225.
- 2-Oxoglutarate + L-Aspartate ⇌ L-Glutamate + Oxaloacetate in the cytosol. L-Aspartate:2-oxoglutarate aminotransferase (EC 2.6.1.1), encoded by PCA10_RS18630 and PCA10_RS25405 and PCA10_RS06165 and PCA10_RS08200 and PCA10_RS27865.
- L-Glutamine + D-fructose-6-phosphate ⇌ L-Glutamate + D-Glucosamine phosphate in the cytosol. L-glutamine:D-fructose-6-phosphate isomerase (deaminating) (EC 2.6.1.16), encoded by PCA10_RS28085.
- 2 H2O + NAD + 1-Pyrroline-5-carboxylate ⇌ NADH + L-Glutamate + H+ in the cytosol. (S)-1-pyrroline-5-carboxylate:NAD+ oxidoreductase (EC 1.5.1.12), encoded by PCA10_RS09665.
- H2O + NAD + L-Glutamate ⇌ NADH + NH3 + 2-Oxoglutarate + H+ in the cytosol. L-Glutamate:NAD+ oxidoreductase (deaminating) (EC 1.4.1.2, 1.4.1.3, 1.4.1.4), encoded by PCA10_RS10190.
- 2-Oxoglutarate + GABA ⇌ L-Glutamate + 4-Oxobutanoate in the cytosol. 4-Aminobutanoate:2-oxoglutarate aminotransferase (EC 2.6.1.19), encoded by PCA10_RS00650 and PCA10_RS24760.
- ATP + NH3 + L-Glutamate → ADP + Phosphate + L-Glutamine + H+ in the cytosol. L-Glutamate:ammonia ligase (ADP-forming) (EC 6.3.1.2), encoded by PCA10_RS01135 or (PCA10_RS24720 and PCA10_RS26605 and PCA10_RS07090).
- H2O + ATP + L-Aspartate + L-Glutamine → PPi + AMP + L-Glutamate + 2 H+ + L-Asparagine in the cytosol. L-aspartate:L-glutamine amido-ligase (AMP-forming) (EC 6.3.5.4), encoded by PCA10_RS06535.
- H2O + NADP + L-Glutamate ⇌ NADPH + NH3 + 2-Oxoglutarate + H+ in the cytosol. L-Glutamate:NADP+ oxidoreductase (deaminating) (EC 1.4.1.3, 1.4.1.4), encoded by PCA10_RS04490.
- NADP + 2 L-Glutamate ⇌ NADPH + 2-Oxoglutarate + L-Glutamine + H+ in the cytosol. L-Glutamate:NADP+ oxidoreductase (transaminating) (EC 1.4.1.13), encoded by PCA10_RS26225 and PCA10_RS16330 and PCA10_RS03370 and PCA10_RS07105 and PCA10_RS26220 and PCA10_RS04130 and PCA10_RS05835 and PCA10_RS18095.
- H2O + L-Glutamine → NH3 + L-Glutamate in the cytosol. L-Glutamine amidohydrolase (EC 3.5.1.2, 3.5.1.38, 6.3.5.4), encoded by PCA10_RS11095 or PCA10_RS04670.
- H2O + NAD + 4-Oxobutanoate → NADH + Succinate + 2 H+ in the cytosol. Succinate-semialdehyde:NAD+ oxidoreductase (EC 1.2.1.16, 1.2.1.24), encoded by PCA10_RS15405.
- H2O + NAD + L-Alanine ⇌ NADH + NH3 + Pyruvate + H+ in the cytosol. L-Alanine:NAD+ oxidoreductase (deaminating) (EC 1.4.1.1), encoded by PCA10_RS12230.
- ATP + L-Aspartate + Citrulline ⇌ PPi + AMP + 2 H+ + L-Argininosuccinate in the cytosol. L-Citrulline:L-aspartate ligase (AMP-forming) (EC 6.3.4.5), encoded by PCA10_RS21450.
- L-Argininosuccinate ⇌ L-Arginine + Fumarate in the cytosol. 2-(Nomega-L-arginino)succinate arginine-lyase (fumarate-forming) (EC 4.3.2.1), encoded by PCA10_RS27325.
- L-Aspartate ⇌ NH3 + Fumarate in the cytosol. L-Aspartate ammonia-lyase (EC 3.5.1.38, 4.3.1.1), encoded by PCA10_RS27860.